KBase model GCF_000012765.1: Methane metabolism
Organism: Mycoplasma capricolum subsp. capricolum ATCC 27343
3 reactions and 3 genes.
The model file names no subsystems; reactions are grouped by the subsystem or pathway that their identifiers have in BiGG, VMH, KEGG or MetaCyc, so a group may be only a fragment of its pathway.

- ATP + D-fructose-6-phosphate <=> ADP + H+ + D-fructose-1,6-bisphosphate in the cytosol. ATP:D-fructose-6-phosphate 1-phosphotransferase (EC 2.7.1.11), encoded by pfkA.
- D-fructose-1,6-bisphosphate <=> Glycerone-phosphate + Glyceraldehyde3-phosphate in the cytosol. D-fructose-1,6-bisphosphate D-glyceraldehyde-3-phosphate-lyase (glycerone-phosphate-forming) (EC 4.1.2.13), encoded by fba and MCAP_RS03100.
- Glyceraldehyde3-phosphate + Glycerone => Formaldehyde + D-Xylulose5-phosphate in the cytosol. D-Xylulose-5-phosphate:formaldehyde glycolaldehydetransferase (EC 2.2.1.3), no gene assigned.